Pathway: Cationic antimicrobial peptide (CAMP) resistance - Curtobacterium sp. SGAir0471
KEGG pathway cug01503
Organism: Curtobacterium sp. SGAir0471 (Prokaryotes > Bacteria > Actinomycetota > Curtobacterium)
Projected from a reference pathway through KEGG orthologs, so not all of it need apply to this organism.
Class: Human Diseases > Drug resistance: antimicrobial

## Genes
  C1N91_00060: peptidylprolyl isomerase [K03767; EC 5.2.1.8]
  C1N91_01570: hypothetical protein [K14205; EC 2.3.2.3]
